Results_151012_glucose_0.25_iMM904_NADcorrected_1127_FTHFLm_YPD (tlawrence3/Tasmanian-Devil): genome-scale metabolic model of Saccharomyces cerevisiae S288C
File Results_151012_glucose_0.25_iMM904_NADcorrected_1127_FTHFLm_YPD.mat in the GitHub repository tlawrence3/Tasmanian-Devil.
iMM904_NADcorrected_1127_FTHFLm_YPD

The model has 710 reactions, 559 metabolites and 519 genes. Metabolites by compartment: cytosol 353, mitochondrion 112, extracellular space 75, endoplasmic reticulum 14, nucleus 5.
The model file names no subsystems; reactions are grouped by the subsystem or pathway that their identifiers have in BiGG, VMH, KEGG or MetaCyc, so a group may be only a fragment of its pathway.

Subsystems (reactions, genes):
- Exchange and demand reactions: 75, 0
- Nucleotide Salvage Pathway: 72, 29
- Transport, Mitochondrial: 62, 11
- Transport, extracellular: 62, 68
- Cofactor and Prosthetic Group Biosynthesis: 33, 23
- Complex Alcohol Metabolism: 19, 17
- Purine and Pyrimidine Biosynthesis: 19, 22
- Valine, leucine, and isoleucine metabolism: 18, 12
- Tyrosine, Tryptophan, and Phenylalanine Metabolism: 18, 19
- Transport: 16, 15
- Phospholipid Biosynthesis: 15, 16
- Sterol Metabolism: 15, 15
- Reactions with no subsystem: 14, 12
- Alternate Carbon Metabolism: 13, 26
- Folate Metabolism: 13, 7
- Glycolysis / Gluconeogenesis: 12, 27
- Sphingolipid metabolism: 12, 2
- Threonine and Lysine Metabolism: 11, 9
- Methionine Metabolism: 11, 11
- Transport, Endoplasmic Reticular: 10, 0
- Arginine and proline metabolism: 10, 11
- Pyruvate metabolism: 10, 12
- Pentose phosphate pathway: 10, 14
- Quinone Biosynthesis: 9, 9
- Histidine metabolism: 9, 11
- Citric Acid Cycle: 7, 10
- Alanine and Aspartate Metabolism: 7, 9
- Oxidative Phosphorylation: 7, 48
- Sterol Biosynthesis: 7, 5
- Cysteine Metabolism: 6, 9
- Fatty Acid Metabolism: 6, 5
- Fatty acid elongation: 6, 4
- Glycine and Serine Metabolism: 6, 8
- Ubiquinone Biosynthesis: 5, 0
- Transport, Nuclear: 5, 0
- Glutamate metabolism: 5, 6
- Heme Biosynthesis: 4, 2
- Cholesterol metabolism: 4, 5
- Nucleotides: 3, 3
- Glycerophospholipid metabolism: 3, 3
- Riboflavin metabolism: 3, 3
- Fructose and mannose metabolism: 3, 4
- Inositol phosphate metabolism: 3, 2
- Phospholipid Metabolism: 3, 2
- Thiamine metabolism: 3, 1
- Aminosugars metabolism: 2, 2
- Purine metabolism: 2, 2
- Urea cycle/amino group metabolism: 2, 2
- Glycine, serine and threonine metabolism: 2, 2
- Nitrogen metabolism: 2, 1
- Glycine, serine, alanine, and threonine metabolism: 2, 2
- Glycoprotein Metabolism: 2, 7
- Purine synthesis: 2, 2
- Cell Envelope Biosynthesis: 2, 4
- NAD Biosynthesis: 2, 3
- Glycerolipid metabolism: 2, 4
- Starch and sucrose metabolism: 1, 1
- Propanoate metabolism: 1, 0
- Transport of unknown mechanism: 1, 0
- Lysine metabolism: 1, 0
- IMP Biosynthesis: 1, 1
- Biomass and maintenance functions: 1, 0
- Steroid biosynthesis: 1, 1
- ROS Detoxification: 1, 1
- Nucleotide Metabolism: 1, 2
- Pyrimidine metabolism: 1, 1
- Fatty acid biosynthesis: 1, 0
- Methane metabolism: 1, 3
- Galactose metabolism: 1, 2
- Terpenoid backbone biosynthesis: 1, 0
- Butanoate metabolism: 1, 0
- --: 1, 0
- Nicotinate and nicotinamide metabolism: 1, 1
- TCA cycle: 1, 2
- Anaplerotic Reactions: 1, 1
- Aromatic Compounds Degradation, Phenylacetyl CoA Catabolom: 1, 4
- Methionine and cysteine metabolism: 1, 0
- Cofactor and Prosthetic Group Metabolism: 1, 3
- Tryptophan metabolism: 1, 2
- Tyrosine metabolism: 1, 1

Biomass reaction R_biomass_published: 1.1348 1 3 beta D Glucan [cytosol] + 0.4588 L_Alanine [cytosol] + 0.046 AMP [cytosol] + 0.1607 L_Arginine [cytosol] + 0.1017 L_Asparagine [cytosol] + 0.2975 L_Aspartate [cytosol] + 59.276 ATP [cytosol] + 1e-06 cAMP [cytosol] + 1e-06 Chitin monomer [cytosol] + 0.0447 CMP [cytosol] + 1e-06 Coenzyme_A [cytosol] + 0.0066 L_Cysteine [cytosol] + 0.0036 dAMP [cytosol] + 0.0024 dCMP [cytosol] + 0.0024 dGMP [cytosol] + 0.0036 dTMP [cytosol] + 0.0007 Ergosterol [cytosol] + 1e-06 Flavin adenine dinucleotide oxidized [cytosol] + 0.1054 L_Glutamine [cytosol] + 0.3018 L_Glutamate [cytosol] + 0.2904 Glycine [cytosol] + 0.5185 Glycogen [cytosol] + 0.046 GMP [cytosol] + 1e-06 Reduced_glutathione [cytosol] + 59.276 H2O [cytosol] + 0.0663 L_Histidine [cytosol] + 0.1927 L_Isoleucine [cytosol] + 0.2964 L_Leucine [cytosol] + 0.2862 L_Lysine [cytosol] + 0.8079 Mannan [cytosol] + 0.0507 L_Methionine [cytosol] + 1e-06 Nicotinamide adenine dinucleotide [cytosol] + 6e-06 Phosphatidate yeast specific [cytosol] + 6e-05 Phosphatidylcholine yeast specific [cytosol] + 4.5e-05 phosphatidylethanolamine yeast specific [cytosol] + 0.1339 L_Phenylalanine [cytosol] + 1e-06 Protoheme [mitochondrion] + 0.1647 L_Proline [cytosol] + 1.7e-05 phosphatidylserine yeast specific [cytosol] + 5.3e-05 phosphatidyl 1D myo inositol yeast specific [cytosol] + 1e-06 Ubiquinone_6 [mitochondrion] + 0.00099 Riboflavin [cytosol] + 0.1854 L_Serine [cytosol] + 0.02 Sulfate [cytosol] + 1e-06 5 6 7 8 Tetrahydrofolate [cytosol] + 1e-06 Thiamin_triphosphate [cytosol] + 0.1914 L_Threonine [cytosol] + 0.0234 Trehalose [cytosol] + 6.6e-05 triglyceride yeast specific [cytosol] + 0.0284 L_Tryptophan [cytosol] + 0.102 L_Tyrosine [cytosol] + 0.0599 UMP [cytosol] + 0.2646 L_Valine [cytosol] + 0.0015 zymosterol [cytosol] => 59.276 ADP [cytosol] + 58.7 H [cytosol] + 59.305 Phosphate [cytosol]